Model Exported from COBRA Toolbox (emilpaulitz/PCM): Water-water cycle
Organism: an organism or community that the file does not name
6 reactions and 51 genes.

- Nicotinamide adenine dinucleotide - reduced + H+, proton + 2 Monodehydroascorbate -> Nicotinamide adenine dinucleotide + 2 Ascorbate in the chloroplast. NADH:monodehydroascorbate oxidoreductase (EC 1.6.5.4), encoded by LOC109819654.
- Hydrogen peroxide + 2 Ascorbate -> 2 H2O, water + 2 Monodehydroascorbate in the chloroplast. L-ascorbate peroxidase (EC 1.11.1.11), no gene assigned.
- 2 H2O, water [chloroplast] + 4 H+, proton [chloroplast] + 4 Photon [chloroplast] + 2 Plastoquinone-9 [chloroplast] -> O2, oxygen [chloroplast] + 2 Plastoquinol-9 [chloroplast] + 4 H+, proton [thylakoidLumen]. photosystem II (EC 1.10.3.9), encoded by (psbA_GeneID:33018137_photosystem_II_protein_D1 and psbK_GeneID:33018142_photosystem_II_protein_K and psbI_GeneID:33018143_photosystem_II_protein_I and psbM_GeneID:33018157_photosystem_II_protein_M and psbD_GeneID:33018162_photosystem_II_protein_D2 and psbC_GeneID:33018163_photosystem_II_44_kDa_protein and psbZ_GeneID:33018165_photosystem_II_protein_Z and psbJ_GeneID:33018190_photosystem_II_protein_J and psbL_GeneID:33018191_photosystem_II_protein_L and psbF_GeneID:33018192_photosystem_II_cytochrome_b559_beta_subunit and psbE_GeneID:33018193_photosystem_II_cytochrome_b559_alpha_subunit and (lcl_NC_033800.1_prot_XP_020271588.1_727 or psbB_GeneID:33018204_photosystem_II_CP47_chlorophyll_apoprotein) and psbT_GeneID:33018205_photosystem_II_protein_T and psbN_GeneID:33018206_photosystem_II_protein_N and psbH_GeneID:33018207_photosystem_II_phosphoprotein and At1g06680 and At1g44575 and At1g67740 and At1g79040 and At2g06520 and At2g30570 and At3g21055 and At3g50820 and At4g05180) or (psbA_GeneID:33018137_photosystem_II_protein_D1 and psbK_GeneID:33018142_photosystem_II_protein_K and psbI_GeneID:33018143_photosystem_II_protein_I and psbM_GeneID:33018157_photosystem_II_protein_M and psbD_GeneID:33018162_photosystem_II_protein_D2 and psbC_GeneID:33018163_photosystem_II_44_kDa_protein and psbZ_GeneID:33018165_photosystem_II_protein_Z and psbJ_GeneID:33018190_photosystem_II_protein_J and psbL_GeneID:33018191_photosystem_II_protein_L and psbF_GeneID:33018192_photosystem_II_cytochrome_b559_beta_subunit and psbE_GeneID:33018193_photosystem_II_cytochrome_b559_alpha_subunit and (lcl_NC_033800.1_prot_XP_020271588.1_727 or psbB_GeneID:33018204_photosystem_II_CP47_chlorophyll_apoprotein) and psbT_GeneID:33018205_photosystem_II_protein_T and psbN_GeneID:33018206_photosystem_II_protein_N and psbH_GeneID:33018207_photosystem_II_phosphoprotein and At1g06680 and At1g44575 and At1g67740 and At1g79040 and At2g06520 and At2g30570 and At3g21055 and At3g50820 and At4g21280) or (psbA_GeneID:33018137_photosystem_II_protein_D1 and psbK_GeneID:33018142_photosystem_II_protein_K and psbI_GeneID:33018143_photosystem_II_protein_I and psbM_GeneID:33018157_photosystem_II_protein_M and psbD_GeneID:33018162_photosystem_II_protein_D2 and psbC_GeneID:33018163_photosystem_II_44_kDa_protein and psbZ_GeneID:33018165_photosystem_II_protein_Z and psbJ_GeneID:33018190_photosystem_II_protein_J and psbL_GeneID:33018191_photosystem_II_protein_L and psbF_GeneID:33018192_photosystem_II_cytochrome_b559_beta_subunit and psbE_GeneID:33018193_photosystem_II_cytochrome_b559_alpha_subunit and (lcl_NC_033800.1_prot_XP_020271588.1_727 or psbB_GeneID:33018204_photosystem_II_CP47_chlorophyll_apoprotein) and psbT_GeneID:33018205_photosystem_II_protein_T and psbN_GeneID:33018206_photosystem_II_protein_N and psbH_GeneID:33018207_photosystem_II_phosphoprotein and At1g06680 and At1g44575 and At1g67740 and At1g79040 and At2g06520 and At2g30570 and At3g21055 and At4g05180 and lcl_NC_033794.1_prot_XP_020269717.1_3828) or (psbA_GeneID:33018137_photosystem_II_protein_D1 and psbK_GeneID:33018142_photosystem_II_protein_K and psbI_GeneID:33018143_photosystem_II_protein_I and psbM_GeneID:33018157_photosystem_II_protein_M and psbD_GeneID:33018162_photosystem_II_protein_D2 and psbC_GeneID:33018163_photosystem_II_44_kDa_protein and psbZ_GeneID:33018165_photosystem_II_protein_Z and psbJ_GeneID:33018190_photosystem_II_protein_J and psbL_GeneID:33018191_photosystem_II_protein_L and psbF_GeneID:33018192_photosystem_II_cytochrome_b559_beta_subunit and psbE_GeneID:33018193_photosystem_II_cytochrome_b559_alpha_subunit and (lcl_NC_033800.1_prot_XP_020271588.1_727 or psbB_GeneID:33018204_photosystem_II_CP47_chlorophyll_apoprotein) and psbT_GeneID:33018205_photosystem_II_protein_T and psbN_GeneID:33018206_photosystem_II_protein_N and psbH_GeneID:33018207_photosystem_II_phosphoprotein and At1g06680 and At1g44575 and At1g67740 and At1g79040 and At2g06520 and At2g30570 and At3g21055 and At4g21280 and lcl_NC_033794.1_prot_XP_020269717.1_3828). KEGG R09503.
- 2 H+, proton + 2 Superoxide <-> O2, oxygen + Hydrogen peroxide in the chloroplast. superoxide:superoxide oxidoreductase (EC 1.15.1.1), encoded by LOC109836512 or LOC109839619 or LOC109845220 or lcl_NC_033797.1_prot_XP_020260009.1_388 or lcl_NC_033803.1_prot_XP_020248073.1_2036.
- O2, oxygen + Reduced ferredoxin -> Oxidized ferredoxin + Superoxide in the chloroplast. Mehler reaction, oxygen reduction from PSI (EC 1.97.1.12), encoded by (psaB_GeneID:33018169_photosystem_I_P700_apoprotein_A2 and psaA_GeneID:33018170_photosystem_I_P700_apoprotein_A1 and psaI_GeneID:33018186_photosystem_I_subunit_VIII and psaJ_GeneID:33018198_photosystem_I_subunit_IX and psaC_GeneID:33018244_photosystem_I_subunit_VII and At1g03130 and At1g08380 and At1g30380 and At1g31330 and At1g52230 and At1g55670 and At2g20260 and At2g46820 and At4g12800 and At5g64040) or (psaB_GeneID:33018169_photosystem_I_P700_apoprotein_A2 and psaA_GeneID:33018170_photosystem_I_P700_apoprotein_A1 and psaI_GeneID:33018186_photosystem_I_subunit_VIII and psaJ_GeneID:33018198_photosystem_I_subunit_IX and psaC_GeneID:33018244_photosystem_I_subunit_VII and At1g03130 and At1g08380 and At1g30380 and At1g31330 and At1g55670 and At2g20260 and At2g46820 and At3g16140 and At4g12800 and At5g64040) or (psaB_GeneID:33018169_photosystem_I_P700_apoprotein_A2 and psaA_GeneID:33018170_photosystem_I_P700_apoprotein_A1 and psaI_GeneID:33018186_photosystem_I_subunit_VIII and psaJ_GeneID:33018198_photosystem_I_subunit_IX and psaC_GeneID:33018244_photosystem_I_subunit_VII and At1g03130 and At1g08380 and At1g30380 and At1g31330 and At1g52230 and At1g55670 and At2g46820 and At4g12800 and At4g28750 and At5g64040) or (psaB_GeneID:33018169_photosystem_I_P700_apoprotein_A2 and psaA_GeneID:33018170_photosystem_I_P700_apoprotein_A1 and psaI_GeneID:33018186_photosystem_I_subunit_VIII and psaJ_GeneID:33018198_photosystem_I_subunit_IX and psaC_GeneID:33018244_photosystem_I_subunit_VII and At1g08380 and At1g30380 and At1g31330 and At1g52230 and At1g55670 and At2g20260 and At2g46820 and lcl_NC_033796.1_prot_XP_020257156.1_2131 and At4g12800 and At5g64040) or (psaB_GeneID:33018169_photosystem_I_P700_apoprotein_A2 and psaA_GeneID:33018170_photosystem_I_P700_apoprotein_A1 and psaI_GeneID:33018186_photosystem_I_subunit_VIII and psaJ_GeneID:33018198_photosystem_I_subunit_IX and psaC_GeneID:33018244_photosystem_I_subunit_VII and At1g03130 and At1g08380 and At1g30380 and At1g31330 and At1g55670 and At2g46820 and At3g16140 and At4g12800 and At4g28750 and At5g64040) or (psaB_GeneID:33018169_photosystem_I_P700_apoprotein_A2 and psaA_GeneID:33018170_photosystem_I_P700_apoprotein_A1 and psaI_GeneID:33018186_photosystem_I_subunit_VIII and psaJ_GeneID:33018198_photosystem_I_subunit_IX and psaC_GeneID:33018244_photosystem_I_subunit_VII and At1g08380 and At1g30380 and At1g31330 and At1g55670 and At2g20260 and At2g46820 and At3g16140 and lcl_NC_033796.1_prot_XP_020257156.1_2131 and At4g12800 and At5g64040) or (psaB_GeneID:33018169_photosystem_I_P700_apoprotein_A2 and psaA_GeneID:33018170_photosystem_I_P700_apoprotein_A1 and psaI_GeneID:33018186_photosystem_I_subunit_VIII and psaJ_GeneID:33018198_photosystem_I_subunit_IX and psaC_GeneID:33018244_photosystem_I_subunit_VII and At1g08380 and At1g30380 and At1g31330 and At1g52230 and At1g55670 and At2g46820 and lcl_NC_033796.1_prot_XP_020257156.1_2131 and At4g12800 and At4g28750 and At5g64040) or (psaB_GeneID:33018169_photosystem_I_P700_apoprotein_A2 and psaA_GeneID:33018170_photosystem_I_P700_apoprotein_A1 and psaI_GeneID:33018186_photosystem_I_subunit_VIII and psaJ_GeneID:33018198_photosystem_I_subunit_IX and psaC_GeneID:33018244_photosystem_I_subunit_VII and At1g08380 and At1g30380 and At1g31330 and At1g55670 and At2g46820 and At3g16140 and lcl_NC_033796.1_prot_XP_020257156.1_2131 and At4g12800 and At4g28750 and At5g64040).
- Oxidized ferredoxin + Photon + Reduced plastocyanin -> Reduced ferredoxin + Oxidized plastocyanin in the chloroplast. photosystem I (EC 1.97.1.12), encoded by (psaB_GeneID:33018169_photosystem_I_P700_apoprotein_A2 and psaA_GeneID:33018170_photosystem_I_P700_apoprotein_A1 and psaI_GeneID:33018186_photosystem_I_subunit_VIII and psaJ_GeneID:33018198_photosystem_I_subunit_IX and psaC_GeneID:33018244_photosystem_I_subunit_VII and At1g03130 and At1g08380 and At1g30380 and At1g31330 and At1g52230 and At1g55670 and At2g20260 and At2g46820 and At4g12800 and At5g64040) or (psaB_GeneID:33018169_photosystem_I_P700_apoprotein_A2 and psaA_GeneID:33018170_photosystem_I_P700_apoprotein_A1 and psaI_GeneID:33018186_photosystem_I_subunit_VIII and psaJ_GeneID:33018198_photosystem_I_subunit_IX and psaC_GeneID:33018244_photosystem_I_subunit_VII and At1g03130 and At1g08380 and At1g30380 and At1g31330 and At1g55670 and At2g20260 and At2g46820 and At3g16140 and At4g12800 and At5g64040) or (psaB_GeneID:33018169_photosystem_I_P700_apoprotein_A2 and psaA_GeneID:33018170_photosystem_I_P700_apoprotein_A1 and psaI_GeneID:33018186_photosystem_I_subunit_VIII and psaJ_GeneID:33018198_photosystem_I_subunit_IX and psaC_GeneID:33018244_photosystem_I_subunit_VII and At1g03130 and At1g08380 and At1g30380 and At1g31330 and At1g52230 and At1g55670 and At2g46820 and At4g12800 and At4g28750 and At5g64040) or (psaB_GeneID:33018169_photosystem_I_P700_apoprotein_A2 and psaA_GeneID:33018170_photosystem_I_P700_apoprotein_A1 and psaI_GeneID:33018186_photosystem_I_subunit_VIII and psaJ_GeneID:33018198_photosystem_I_subunit_IX and psaC_GeneID:33018244_photosystem_I_subunit_VII and At1g08380 and At1g30380 and At1g31330 and At1g52230 and At1g55670 and At2g20260 and At2g46820 and lcl_NC_033796.1_prot_XP_020257156.1_2131 and At4g12800 and At5g64040) or (psaB_GeneID:33018169_photosystem_I_P700_apoprotein_A2 and psaA_GeneID:33018170_photosystem_I_P700_apoprotein_A1 and psaI_GeneID:33018186_photosystem_I_subunit_VIII and psaJ_GeneID:33018198_photosystem_I_subunit_IX and psaC_GeneID:33018244_photosystem_I_subunit_VII and At1g03130 and At1g08380 and At1g30380 and At1g31330 and At1g55670 and At2g46820 and At3g16140 and At4g12800 and At4g28750 and At5g64040) or (psaB_GeneID:33018169_photosystem_I_P700_apoprotein_A2 and psaA_GeneID:33018170_photosystem_I_P700_apoprotein_A1 and psaI_GeneID:33018186_photosystem_I_subunit_VIII and psaJ_GeneID:33018198_photosystem_I_subunit_IX and psaC_GeneID:33018244_photosystem_I_subunit_VII and At1g08380 and At1g30380 and At1g31330 and At1g55670 and At2g20260 and At2g46820 and At3g16140 and lcl_NC_033796.1_prot_XP_020257156.1_2131 and At4g12800 and At5g64040) or (psaB_GeneID:33018169_photosystem_I_P700_apoprotein_A2 and psaA_GeneID:33018170_photosystem_I_P700_apoprotein_A1 and psaI_GeneID:33018186_photosystem_I_subunit_VIII and psaJ_GeneID:33018198_photosystem_I_subunit_IX and psaC_GeneID:33018244_photosystem_I_subunit_VII and At1g08380 and At1g30380 and At1g31330 and At1g52230 and At1g55670 and At2g46820 and lcl_NC_033796.1_prot_XP_020257156.1_2131 and At4g12800 and At4g28750 and At5g64040) or (psaB_GeneID:33018169_photosystem_I_P700_apoprotein_A2 and psaA_GeneID:33018170_photosystem_I_P700_apoprotein_A1 and psaI_GeneID:33018186_photosystem_I_subunit_VIII and psaJ_GeneID:33018198_photosystem_I_subunit_IX and psaC_GeneID:33018244_photosystem_I_subunit_VII and At1g08380 and At1g30380 and At1g31330 and At1g55670 and At2g46820 and At3g16140 and lcl_NC_033796.1_prot_XP_020257156.1_2131 and At4g12800 and At4g28750 and At5g64040). KEGG R09542.